Tyrosine, Tryptophan, and Phenylalanine Metabolism in an organism or community that the file does not name
Subsystem of bin_151 (msysbio/microbetag), a genome-scale metabolic model of an organism or community that the file does not name. It holds 15 reactions and 8 genes.
The model file names no subsystems; reactions are grouped by the subsystem or pathway that their identifiers have in BiGG, VMH, KEGG or MetaCyc, so a group may be only a fragment of its pathway.

1. Anthranilate phosphoribosyltransferase, EC 2.4.2.18
   Anthranilate + 5-Phospho-alpha-D-ribose 1-diphosphate -> Diphosphate + N-(5-Phospho-D-ribosyl)anthranilate  (cytosol)
   Rhea 11768, 11769; KEGG R01073; MetaNetX MNXR95842

2. Phosphoribosylanthranilate isomerase (irreversible), EC 5.3.1.24
   N-(5-Phospho-D-ribosyl)anthranilate -> 1-(2-Carboxyphenylamino)-1-deoxy-D-ribulose 5-phosphate  (cytosol)
   Rhea 21540, 21541; KEGG R03509; MetaNetX MNXR103156

3. Indole-3-glycerol-phosphate synthase, EC 4.1.1.48
   1-(2-Carboxyphenylamino)-1-deoxy-D-ribulose 5-phosphate + H+ -> C'-(3-Indolyl)-glycerol 3-phosphate + CO2 + H2O  (cytosol)
   Rhea 23476, 23477; KEGG R03508; MetaNetX MNXR100814

4. Tryptophan synthase (indoleglycerol phosphate), EC 4.2.1.20
   C'-(3-Indolyl)-glycerol 3-phosphate + L-Serine -> Glyceraldehyde 3-phosphate + H2O + L-Tryptophan  (cytosol)
   Genes: c_000000471397_3
   Rhea 10532, 10533; KEGG R02722; MetaNetX MNXR104343

5. Tryptophanase (L-tryptophan), EC 4.1.99.1
   H2O + L-Tryptophan <-> Indole + Ammonium + Pyruvate  (cytosol)
   Genes: c_000000041933_2
   Rhea 19553, 19554; KEGG R00673; MetaNetX MNXR104941

6. Tryptophan synthase (indole), EC 4.2.1.122, 4.2.1.20
   Indole + L-Serine -> H2O + L-Tryptophan  (cytosol)
   Genes: c_000000471397_3
   Rhea 26434, 26435; KEGG R00674; MetaNetX MNXR104946

7. Tryptophan synthase (indoleglycerol phosphate), EC 4.1.2.8, 4.2.1.20
   C'-(3-Indolyl)-glycerol 3-phosphate -> Glyceraldehyde 3-phosphate + Indole  (cytosol)
   Genes: c_000000471397_3
   Rhea 14081, 14082; KEGG R02340; MetaNetX MNXR99889

8. Chorismate mutase, EC 5.4.99.5
   Chorismate -> Prephenate  (cytosol)
   Genes: c_000000117405_5
   Rhea 13897, 13898; KEGG R01715; MetaNetX MNXR96708

9. Prephenate dehydratase, EC 4.2.1.51, 4.2.1.91
   H+ + Prephenate -> CO2 + H2O + Phenylpyruvate  (cytosol)
   Rhea 21648, 21649; KEGG R01373; MetaNetX MNXR126086

10. Phenylalanine transaminase, EC 2.6.1.1, 2.6.1.5, 2.6.1.57, 2.6.1.9
   2-Oxoglutarate + L-Phenylalanine <-> L-Glutamate + Phenylpyruvate  (cytosol)
   Genes: c_000000072017_8 or c_000000188955_4 or c_000000188955_6
   Rhea 25152, 25153; KEGG R00694; MetaNetX MNXR126234

11. Tyrosine transaminase, EC 2.6.1.1, 2.6.1.5, 2.6.1.57, 2.6.1.9
   2-Oxoglutarate + L-Tyrosine <-> 3-(4-Hydroxyphenyl)pyruvate + L-Glutamate  (cytosol)
   Genes: c_000000072017_8 or c_000000188955_4 or c_000000188955_6
   Rhea 15093, 15094; KEGG R00734; MetaNetX MNXR105000

12. Quinate dehydrogenase, EC 1.1.1.24, 1.1.1.282
   NAD+ + Quinate -> 3-Dehydroquinate + H+ + NADH  (cytosol)
   Genes: c_000000107232_3
   Rhea 22364, 22365; KEGG R01872; MetaNetX MNXR103398

13. 3-dehydroquinate dehydratase, irreversible, EC 4.2.1.10
   3-Dehydroquinate -> 3-Dehydroshikimate + H2O  (cytosol)
   Genes: c_000000029968_6
   Rhea 21096, 21097; KEGG R03084; MetaNetX MNXR97449

14. Shikimate dehydrogenase, EC 1.1.1.25, 1.1.1.282
   3-Dehydroshikimate + H+ + NADPH <-> NADP+ + Shikimate  (cytosol)
   Genes: c_000000107232_3
   Rhea 17737, 17738; KEGG R02413; MetaNetX MNXR104378

15. Quinate dehydrogenase (NADP)
   NADP+ + Quinate -> 3-Dehydroquinate + H+ + NADPH  (cytosol)
   Genes: c_000000107232_3